Cardiolipin Biosynthesis CL(i-14:0/i-14:0/i-14:0/a-15:0) (SMP0062438, PW063390)

Organism: Homo sapiens
Category: Disease

Description
Cardiolipin (CL) is an important component of the inner mitochondrial membrane where it constitutes about 20% of the total lipid composition. It is essential for the optimal function of numerous enzymes that are involved in mitochondrial energy metabolism. (Wikipedia) Cardiolipin biosynthesis occurs mainly in the mitochondria, but there also exists an alternative synthesis route for CDP-diacylglycerol that takes place in the endoplasmic reticulum. This second route may supplement this pathway. All membrane-localized enzymes are coloured dark green in the image. First, dihydroxyacetone phosphate (or glycerone phosphate) from glycolysis is used by the cytosolic enzyme glycerol-3-phosphate dehydrogenase [NAD(+)] to synthesize sn-glycerol 3-phosphate. Second, the mitochondrial outer membrane enzyme glycerol-3-phosphate acyltransferase esterifies an acyl-group to the sn-1 position of sn-glycerol 3-phosphate to form 1-acyl-sn-glycerol 3-phosphate (lysophosphatidic acid or LPA). Third, the enzyme 1-acyl-sn-glycerol-3-phosphate acyltransferase converts LPA into phosphatidic acid (PA or 1,2-diacyl-sn-glycerol 3-phosphate) by esterifying an acyl-group to the sn-2 position of the glycerol backbone. PA is then transferred to the inner mitochondrial membrane to continue cardiolipin synthesis. Fourth, magnesium-dependent phosphatidate cytidylyltransferase catalyzes the conversion of PA into CDP-diacylglycerol. Fifth, CDP-diacylglycerol--glycerol-3-phosphate 3-phosphatidyltransferase synthesizes phosphatidylglycerophosphate (PGP). Sixth, phosphatidylglycerophosphatase and protein-tyrosine phosphatase dephosphorylates PGP to form phosphatidylglycerol (PG). Last, cardiolipin synthase catalyzes the synthesis of cardiolipin by transferring a phosphatidyl group from a second CDP-diacylglycerol to PG. It requires a divalent metal cation cofactor. Newly synthesized cardiolipins undergo remodeling, a process carried out by the enzyme tafazzin. A mutated tafazzin gene disrupts this post-synthetic remodeling and causes Barth syndrome (BTHS), an X-linked human disease (PMID: 16973164). BTHS patients seem to lack acyl specificity and consequently, many potential cardiolipin species can exist (PMID: 16226238).

Reactions
1. NADH + Dihydroxyacetone phosphate + Hydrogen Ion => NAD + Glycerol 3-phosphate; enzyme: Glycerol-3-phosphate dehydrogenase [NAD(+)], cytoplasmic (GPD1)
2. Isotetradecanoyl-CoA + Glycerol 3-phosphate => Coenzyme A + LPA(i-14:0/0:0); enzyme: Glycerol-3-phosphate acyltransferase 1, mitochondrial (GPAM)
3. LPA(i-14:0/0:0) + Isotetradecanoyl-CoA => Coenzyme A + PA(i-14:0/i-14:0); enzyme: 1-acyl-sn-glycerol-3-phosphate acyltransferase epsilon (AGPAT5)
4. PA(i-14:0/i-14:0) + Cytidine triphosphate => CDP-DG(i-14:0/i-14:0) + Pyrophosphate; enzyme: Phosphatidate cytidylyltransferase 2 (CDS2); EC 2.7.7.41
5. CDP-DG(i-14:0/i-14:0) + Glycerol 3-phosphate => Cytidine monophosphate + PGP(i-14:0/i-14:0); enzyme: CDP-diacylglycerol--glycerol-3-phosphate 3-phosphatidyltransferase, mitochondrial (PGS1); EC 2.7.8.5
6. PGP(i-14:0/i-14:0) + Water => PG(i-14:0/i-14:0) + Phosphate; enzyme: Phosphatidylglycerophosphatase and protein-tyrosine phosphatase 1 (PTPMT1)
7. PG(i-14:0/i-14:0) + CDP-DG(i-14:0/a-15:0) => Cytidine monophosphate + CL(i-14:0/i-14:0/i-14:0/a-15:0); enzyme: Cardiolipin synthase (CRLS1)

Linked pathways
Glycolysis via Dihydroxyacetone phosphate

Proteins
Phosphatidate cytidylyltransferase 2 (CDS2, O95674); Cardiolipin synthase (CRLS1, Q9UJA2); CDP-diacylglycerol--glycerol-3-phosphate 3-phosphatidyltransferase, mitochondrial (PGS1, Q32NB8); Glycerol-3-phosphate acyltransferase 1, mitochondrial (GPAM, Q9HCL2); Glycerol-3-phosphate dehydrogenase [NAD(+)], cytoplasmic (GPD1, P21695); Phosphatidylglycerophosphatase and protein-tyrosine phosphatase 1 (PTPMT1, Q8WUK0); 1-acyl-sn-glycerol-3-phosphate acyltransferase epsilon (AGPAT5, Q9NUQ2)

Metabolites
CDP-DG(i-14:0/a-15:0); CDP-DG(i-14:0/i-14:0); CL(i-14:0/i-14:0/i-14:0/a-15:0); Coenzyme A; Cytidine monophosphate; Cytidine triphosphate; Dihydroxyacetone phosphate; Glycerol 3-phosphate; Hydrogen Ion; Isotetradecanoyl-CoA; LPA(i-14:0/0:0); NAD; NADH; PA(i-14:0/i-14:0); PG(i-14:0/i-14:0); PGP(i-14:0/i-14:0); Phosphate; Pyrophosphate; Water

References
PMID 16678169, PMID 21173190, PMID 22409430, PMID 18238778, PMID 16460752, PMID 24549054, PMID 7772607, PMID 14702039, PMID 17974005